Ether lipid metabolism in Erwinia billingiae (strain Eb661)
Subsystem of Path2Models BMID000000141776, a genome-scale metabolic model of Erwinia billingiae (strain Eb661). It holds 4 reactions and 1 gene.
The model assigns no subsystems; reactions are grouped by the KEGG pathway of their KEGG reaction, so a group may be only a fragment of its pathway. Arrows are two-way because the pipeline did not curate directions.

1. Plasmanylcholine 2-acylhydrolase, EC 3.1.1.4
   1-alkyl-sn-glycero-3-phosphocholine + fatty acid anion ⇌ 2-acyl-1-alkyl-sn-glycero-3-phosphocholine + H2O  (intracellular)
   Genes: pldA
   KEGG R07387

2. Acyl-CoA:1-alkyl-sn-glycero-3-phosphocholine O-acyltransferase, EC 2.3.1.23, 2.3.1.63
   1-alkyl-sn-glycero-3-phosphocholine + acyl-CoA ⇌ CoA + 2-acyl-1-alkyl-sn-glycero-3-phosphocholine  (intracellular)
   Genes: pldA
   KEGG R03438

3. Plasmenylethanolamine 2-acylhydrolase, EC 3.1.1.4
   1-(alk-1-enyl)-sn-glycero-3-phosphoethanolamine + fatty acid anion ⇌ 1-(alk-1-enyl)-2-acyl-sn-glycero-3-phosphoethanolamine + H2O  (intracellular)
   Genes: pldA
   KEGG R07379

4. Acyl-CoA:1-alkenylglycerophosphoethanolamine O-acyltransferase, EC 2.3.1.121
   CoA + 1-(alk-1-enyl)-2-acyl-sn-glycero-3-phosphoethanolamine ⇌ acyl-CoA + 1-(alk-1-enyl)-sn-glycero-3-phosphoethanolamine  (intracellular)
   Genes: pldA
   KEGG R04413